Starch and sucrose metabolism in Acidovorax sp. CF316
Subsystem of 1144317.0 (lanl/friendlyNets), a genome-scale metabolic model of Acidovorax sp. CF316. It holds 4 reactions and 4 genes.
The model file names no subsystems; reactions are grouped by the subsystem or pathway that their identifiers have in BiGG, VMH, KEGG or MetaCyc, so a group may be only a fragment of its pathway.

- Glucose-1-phosphate + ATP => ADPglucose + PPi in the cytosol. ATP:alpha-D-glucose-1-phosphate adenylyltransferase (EC 2.7.7.27), encoded by EJE50655.1.
- Trehalose 6-phosphate + H2O => TRHL + Phosphate in the cytosol. Trehalose-6-phosphate phosphohydrolase (EC 3.1.3.12), encoded by EJE51571.1.
- beta-D-Glucose 1-phosphate <=> beta-D-Glucose 6-phosphate in the cytosol. beta-D-Glucose 1-phosphate 1,6-phosphomutase (EC 5.4.2.6), encoded by EJE50787.1.
- CTP + Glucose-1-phosphate => PPi + CDP-glucose in the cytosol. CTP:alpha-D-glucose-1-phosphate cytidylyltransferase (EC 2.7.7.33), encoded by EJE53620.1.